AGORA2 Escherichia coli P0304777 4: Butanoate metabolism
Organism: Escherichia coli P0304777 4
9 reactions and 10 genes.

1. (S)-3-Hydroxybutanoyl-coa[c] 3-epimerase (3HBCOAE), EC 5.1.2.3
   (S)-3-hydroxybutanoyl-CoA(4-) ⇌ (R)-3-hydroxybutanoyl-CoA(4-)  (cytosol)
   Genes: ECP03047774_RS20865 or ECP03047774_RS12550

2. Acetyl-CoA:acetoacetyl-CoA transferase, reversible (ACACCTr), EC 2.8.3.8
   Acetoacetyl-CoA + Acetate ⇌ Acetoacetate + Acetyl-CoA  (cytosol)
   Genes: (ECP03047774_RS09070 or ECP03047774_RS11975) and (ECP03047774_RS09070 or ECP03047774_RS11970)

3. (R)-3-Hydroxybutanoate:NAD+ oxidoreductase (BDH), EC 1.1.1.30
   (R)-3-hydroxybutyrate + NAD+ ⇌ Acetoacetate + H+ + NADH  (cytosol)
   Genes: ECP03047774_RS14750

4. Acetyl-CoA:butyrate-CoA transferase, reversible (BUTCTr), EC 2.8.3.8
   Acetate + Butanoyl-CoA ⇌ Acetyl-CoA + Butyrate  (cytosol)
   Genes: (ECP03047774_RS09070 or ECP03047774_RS11970) and (ECP03047774_RS09070 or ECP03047774_RS11975)

5. glutaryl-CoA dehydrogenase (GLUTCOADH2), EC 1.3.8.6
   FAD + glutaryl-CoA(5-) + H+ → crotonoyl-CoA(4-) + CO2 + FADH2  (cytosol)

6. acyl-CoA dehydrogenase (butanoyl-CoA) (ACOAD1), EC 1.3.8.1
   crotonoyl-CoA(4-) + H+ + NADH ⇌ Butanoyl-CoA + NAD+  (cytosol)
   Genes: ECP03047774_RS01190

7. malate decarboxylating oxidoreductase (decarboxylating) (MALDDH), EC 1.1.1.83
   D-Malate + NAD+ → CO2 + NADH + Pyruvate  (cytosol)
   Genes: ECP03047774_RS09640 and ECP03047774_RS09640

8. succinate-semialdehyde dehydrogenase (NAD), reversible (SSALxr), EC 1.2.1.16, 1.2.1.24
   H2O + NAD+ + Succinic semialdehyde ⇌ 2 H+ + NADH + Succinate  (cytosol)
   Genes: ECP03047774_RS08130

9. succinate-semialdehyde dehydrogenase (NADP), reversible (SSALyr), EC 1.2.1.16
   H2O + NADP+ + Succinic semialdehyde ⇌ 2 H+ + NADPH + Succinate  (cytosol)
   Genes: ECP03047774_RS14360